Cardiolipin Biosynthesis CL(18:0/20:0/20:4(5Z,8Z,11Z,14Z)/22:1(13Z)) (SMP0099287, PW100310)

Organism: Drosophila melanogaster
Category: Metabolic

Description:
Cardiolipin (CL) is an important component of the inner mitochondrial membrane where it constitutes about 20% of the total lipid composition. It is essential for the optimal function of numerous enzymes that are involved in mitochondrial energy metabolism (Wikipedia). Cardiolipin biosynthesis occurs mainly in the mitochondria, but there also exists an alternative synthesis route for CDP-diacylglycerol that takes place in the endoplasmic reticulum. This second route may supplement this pathway. All membrane-localized enzymes are coloured dark green in the image. First, dihydroxyacetone phosphate (or glycerone phosphate) from glycolysis is used by the cytosolic enzyme glycerol-3-phosphate dehydrogenase [NAD(+)] to synthesize sn-glycerol 3-phosphate. Second, the mitochondrial outer membrane enzyme glycerol-3-phosphate acyltransferase esterifies an acyl-group to the sn-1 position of sn-glycerol 3-phosphate to form 1-acyl-sn-glycerol 3-phosphate (lysophosphatidic acid or LPA). Third, the enzyme 1-acyl-sn-glycerol-3-phosphate acyltransferase converts LPA into phosphatidic acid (PA or 1,2-diacyl-sn-glycerol 3-phosphate) by esterifying an acyl-group to the sn-2 position of the glycerol backbone. PA is then transferred to the inner mitochondrial membrane to continue cardiolipin synthesis. Fourth, magnesium-dependent phosphatidate cytidylyltransferase catalyzes the conversion of PA into CDP-diacylglycerol. Fifth, CDP-diacylglycerol--glycerol-3-phosphate 3-phosphatidyltransferase synthesizes phosphatidylglycerophosphate (PGP). Sixth, phosphatidylglycerophosphatase and protein-tyrosine phosphatase dephosphorylates PGP to form phosphatidylglycerol (PG). Last, cardiolipin synthase catalyzes the synthesis of cardiolipin by transferring a phosphatidyl group from a second CDP-diacylglycerol to PG. It requires a divalent metal cation cofactor.

Proteins:
Phosphatidate cytidylyltransferase (CdsA-RA, B6IDT4); BcDNA.GH07066 (mino, Q9Y137); 1-acyl-sn-glycerol-3-phosphate acyltransferase (Agpat1, Q9VYJ4); Glycerol-3-phosphate dehydrogenase [NAD(+)], cytoplasmic (Gpdh, Q9VML0); CDP-diacylglycerol--glycerol-3-phosphate 3-phosphatidyltransferase (PL D, Q9VE36); Phosphatidylglycerophosphatase and protein-tyrosine phosphatase 1 (PTPMT1, Q9VCI6); Probable cardiolipin synthase (CMP-forming) (CLS, Q9VBN4)

Metabolites:
CDP-DG(18:0/20:0); CDP-DG(20:4(5Z,8Z,11Z,14Z)/22:1(13Z)); CL(18:0/20:0/20:4(5Z,8Z,11Z,14Z)/22:1(13Z)); Coenzyme A; Cytidine monophosphate; Cytidine triphosphate; Dihydroxyacetone phosphate; Eicosanoyl-CoA; Glycerol 3-phosphate; Hydrogen Ion; LPA(18:0/0:0); NAD; NADH; PA(18:0/20:0); PG(18:0/20:0); PGP(18:0/20:0); Phosphate; Pyrophosphate; Stearoyl-CoA; Water

Steps:
1. NADH + Dihydroxyacetone phosphate + Hydrogen Ion => NAD + Glycerol 3-phosphate; catalysed by Glycerol-3-phosphate dehydrogenase [NAD(+)], cytoplasmic (Gpdh)
2. Stearoyl-CoA + Glycerol 3-phosphate => Coenzyme A + LPA(18:0/0:0); catalysed by BcDNA.GH07066 (mino)
3. Eicosanoyl-CoA + LPA(18:0/0:0) => Coenzyme A + PA(18:0/20:0); catalysed by 1-acyl-sn-glycerol-3-phosphate acyltransferase (Agpat1)
4. Transport: PA(18:0/20:0) [Mitochondrial Outer Membrane] => PA(18:0/20:0) [Mitochondrial Inner Membrane]
5. PA(18:0/20:0) + Cytidine triphosphate => CDP-DG(18:0/20:0) + Pyrophosphate; catalysed by Phosphatidate cytidylyltransferase (CdsA-RA); EC 2.7.7.41
6. CDP-DG(18:0/20:0) + Glycerol 3-phosphate => Cytidine monophosphate + PGP(18:0/20:0); catalysed by CDP-diacylglycerol--glycerol-3-phosphate 3-phosphatidyltransferase (PL D); EC 2.7.8.5
7. Water + PGP(18:0/20:0) => PG(18:0/20:0) + Phosphate; catalysed by Phosphatidylglycerophosphatase and protein-tyrosine phosphatase 1 (PTPMT1)
8. CDP-DG(20:4(5Z,8Z,11Z,14Z)/22:1(13Z)) + PG(18:0/20:0) => Cytidine monophosphate + CL(18:0/20:0/20:4(5Z,8Z,11Z,14Z)/22:1(13Z)); catalysed by Probable cardiolipin synthase (CMP-forming) (CLS)

Linked pathways:
Glycolysis via Dihydroxyacetone phosphate